# Purine metabolism - Chlamydia psittaci VS225
KEGG pathway cpsv00230
Organism: Chlamydia psittaci VS225 (Prokaryotes > Bacteria > Chlamydiota > Chlamydia)
Projected from a reference pathway through KEGG orthologs, so not all of it need apply to this organism.
Class: Metabolism > Nucleotide metabolism

[Guanine ribonucleotide biosynthesis, IMP => GDP,GTP (module M00050, complete in this genome)]
1) IMP => Xanthosine 5'-phosphate. IMP + NAD+ + H2O <=> Xanthosine 5'-phosphate + NADH + H+ (R01130, EC 1.1.1.205). Catalysed by IMP dehydrogenase: B600_0660.
2) Xanthosine 5'-phosphate => GMP. ATP + Xanthosine 5'-phosphate + Ammonia <=> AMP + Diphosphate + GMP (R01230, EC 6.3.5.2). Catalysed by GMP synthase (glutamine-hydrolysing): guaA (B600_0659). Alternatively: ATP + Xanthosine 5'-phosphate + L-Glutamine + H2O <=> AMP + Diphosphate + GMP + L-Glutamate (R01231, EC 6.3.5.2). Catalysed by GMP synthase (glutamine-hydrolysing): guaA.
3) GMP <=> GDP. ATP + GMP <=> ADP + GDP (R00332, EC 2.7.4.8). Catalysed by guanylate kinase: gmk (B600_0749).
4) GDP <=> GTP. ATP + GDP <=> ADP + GTP (R00330, EC 2.7.4.6). Catalysed by nucleoside-diphosphate kinase: ndk (B600_0143).

[Deoxyribonucleotide biosynthesis, ADP/GDP/CDP/UDP => dATP/dGTP/dCTP/dUTP (module M00053, complete in this genome)]
1) ADP => dADP. dADP + Thioredoxin disulfide + H2O <=> Thioredoxin + ADP (R02017, EC 1.17.4.1). Catalysed by ribonucleoside-diphosphate reductase alpha chain: B600_0888; ribonucleoside-diphosphate reductase beta chain: B600_0887.
2) dADP <=> dATP. ATP + dADP <=> ADP + dATP (R01137, EC 2.7.4.6). Catalysed by nucleoside-diphosphate kinase: ndk.
3) New starting compound: GDP => dGDP. dGDP + Thioredoxin disulfide + H2O <=> GDP + Thioredoxin (R02019, EC 1.17.4.1). Catalysed by ribonucleoside-diphosphate reductase alpha chain: B600_0888; ribonucleoside-diphosphate reductase beta chain: B600_0887.
4) dGDP <=> dGTP. ATP + dGDP <=> ADP + dGTP (R01857, EC 2.7.4.6). Catalysed by nucleoside-diphosphate kinase: ndk.
5) New starting compound: CDP => dCDP. dCDP + Thioredoxin disulfide + H2O <=> Thioredoxin + CDP (R02024, EC 1.17.4.1). Catalysed by ribonucleoside-diphosphate reductase alpha chain: B600_0888; ribonucleoside-diphosphate reductase beta chain: B600_0887.
6) dCDP => dCTP. ATP + dCDP <=> ADP + dCTP (R02326, EC 2.7.4.6). Catalysed by nucleoside-diphosphate kinase: ndk.
7) New starting compound: UDP => dUDP. dUDP + Thioredoxin disulfide + H2O <=> Thioredoxin + UDP (R02018, EC 1.17.4.1). Catalysed by ribonucleoside-diphosphate reductase alpha chain: B600_0888; ribonucleoside-diphosphate reductase beta chain: B600_0887.
8) dUDP => dUTP. ATP + dUDP <=> ADP + dUTP (R02331, EC 2.7.4.6). Catalysed by nucleoside-diphosphate kinase: ndk.

[Adenine ribonucleotide degradation, AMP => Urate (module M00958, partly present)]
1) AMP => IMP. Reaction R00181. No gene is listed for this step.
2) IMP => Inosine. IMP + H2O <=> Inosine + Orthophosphate (R01126, EC 3.1.3.5). Catalysed by 5'/3'-nucleotidase: surE (B600_0604).
3) From the substrate of step 1: AMP => Adenosine. AMP + H2O <=> Adenosine + Orthophosphate (R00183, EC 3.1.3.5). Catalysed by 5'/3'-nucleotidase: surE.
4) Adenosine => Inosine. Adenosine + H2O <=> Inosine + Ammonia (R01560, EC 3.5.4.4). Catalysed by purine-nucleoside/S-methyl-5'-thioadenosine phosphorylase / adenosine deaminase: B600_0489.
5) Inosine <=> Hypoxanthine. Inosine + Orthophosphate <=> Hypoxanthine + alpha-D-Ribose 1-phosphate (R01863, EC 2.4.2.1). Catalysed by purine-nucleoside/S-methyl-5'-thioadenosine phosphorylase / adenosine deaminase: B600_0489.
6) Hypoxanthine => Xanthine. Reaction R01768 or R01769. No gene is listed for this step.
7) Xanthine => Urate. Reaction R02103 or R02107. No gene is listed for this step.

[Adenine ribonucleotide biosynthesis, IMP => ADP,ATP (module M00049, partly present)]
1) IMP => N6-(1,2-Dicarboxyethyl)-AMP. Reaction R01135. No gene is listed for this step.
2) N6-(1,2-Dicarboxyethyl)-AMP => AMP. Reaction R01083. No gene is listed for this step.
3) AMP <=> ADP. ATP + AMP <=> 2 ADP (R00127, EC 2.7.4.3). Catalysed by adenylate kinase: B600_0620, adk1 (B600_0856).
4) ADP <=> ATP. ATP + NDP <=> ADP + Nucleoside triphosphate (R00331, EC 2.7.4.6). Catalysed by nucleoside-diphosphate kinase: ndk.

[Guanine ribonucleotide degradation, GMP => Urate (module M00959, partly present)]
1) GMP => Guanosine. GMP + H2O <=> Guanosine + Orthophosphate (R01227, EC 3.1.3.5). Catalysed by 5'/3'-nucleotidase: surE.
2) Guanosine <=> Guanine. Guanosine + Orthophosphate <=> Guanine + alpha-D-Ribose 1-phosphate (R02147, EC 2.4.2.1). Catalysed by purine-nucleoside/S-methyl-5'-thioadenosine phosphorylase / adenosine deaminase: B600_0489.
3) Guanine => Xanthine. Reaction R01676. No gene is listed for this step.
4) Xanthine => Urate. Reaction R02103 or R02107. No gene is listed for this step.

[Further reactions]
AMP => Adenine. AMP + H2O <=> Adenine + D-Ribose 5-phosphate (R00182, EC 3.2.2.4). Catalysed by AMP nucleosidase: B600_0989.
dAMP <=> dADP. ATP + dAMP <=> ADP + dADP (R01547, EC 2.7.4.3). Catalysed by adenylate kinase: B600_0620, adk1.
dAMP <=> Deoxyadenosine. dAMP + H2O <=> Deoxyadenosine + Orthophosphate (R02088, EC 3.1.3.5). Catalysed by 5'/3'-nucleotidase: surE.
Adenosine <=> Adenine. Adenosine + Orthophosphate <=> Adenine + alpha-D-Ribose 1-phosphate (R01561, EC 2.4.2.1). Catalysed by purine-nucleoside/S-methyl-5'-thioadenosine phosphorylase / adenosine deaminase: B600_0489.
Xanthosine 5'-phosphate => Xanthosine. Xanthosine 5'-phosphate + H2O <=> Xanthosine + Orthophosphate (R02719, EC 3.1.3.5). Catalysed by 5'/3'-nucleotidase: surE.
dGTP => dGMP. dGTP + H2O <=> dGMP + Diphosphate (R01855, EC 3.6.1.-). Catalysed by XTP/dITP diphosphohydrolase: rdgB (B600_1122).
dGMP <=> Deoxyguanosine. dGMP + H2O <=> Deoxyguanosine + Orthophosphate (R01968, EC 3.1.3.5). Catalysed by 5'/3'-nucleotidase: surE.
dGMP <=> dGDP. ATP + dGMP <=> ADP + dGDP (R02090, EC 2.7.4.8). Catalysed by guanylate kinase: gmk.
dZMP => dZDP. dZMP + ATP <=> dZDP + ADP (R12852, EC 2.7.4.8). Catalysed by guanylate kinase: gmk.
dZDP => dZTP. dZDP + ATP <=> dZTP + ADP (R12853, EC 2.7.4.6). Catalysed by nucleoside-diphosphate kinase: ndk.
IDP <=> ITP. ATP + IDP <=> ADP + ITP (R00722, EC 2.7.4.6). Catalysed by nucleoside-diphosphate kinase: ndk.
ITP => IMP. ITP + H2O <=> IMP + Diphosphate (R00720, EC 3.6.1.66). Catalysed by XTP/dITP diphosphohydrolase: rdgB.
XTP => Xanthosine 5'-phosphate. XTP + H2O <=> Xanthosine 5'-phosphate + Diphosphate (R02720, EC 3.6.1.66). Catalysed by XTP/dITP diphosphohydrolase: rdgB.
dIDP <=> dITP. ATP + dIDP <=> ADP + dITP (R03530, EC 2.7.4.6). Catalysed by nucleoside-diphosphate kinase: ndk.
dITP => 2'-Deoxyinosine 5'-phosphate. dITP + H2O <=> 2'-Deoxyinosine 5'-phosphate + Diphosphate (R03531, EC 3.6.1.66). Catalysed by XTP/dITP diphosphohydrolase: rdgB.
3'-AMP => Adenosine. 3'-AMP + H2O <=> Adenosine + Orthophosphate (R01562, EC 3.1.3.6). Catalysed by 5'/3'-nucleotidase: surE.
Guanosine 3'-phosphate => Guanosine. Guanosine 3'-phosphate + H2O <=> Guanosine + Orthophosphate (R02148, EC 3.1.3.6). Catalysed by 5'/3'-nucleotidase: surE.

[Modules complete in this genome]
Guanine ribonucleotide biosynthesis, IMP => GDP,GTP (M00050)
Deoxyribonucleotide biosynthesis, ADP/GDP/CDP/UDP => dATP/dGTP/dCTP/dUTP (M00053)
